EMBL GEMs Klebsiella oxytoca CAV1374: Transport, Outer Membrane Porin (part 1 of 2)
Organism: Klebsiella oxytoca CAV1374
273 reactions and 21 genes.
The model file names no subsystems; reactions are grouped by the subsystem or pathway that their identifiers have in BiGG, VMH, KEGG or MetaCyc, so a group may be only a fragment of its pathway.

reaction | equation | compartment | EC | gene rule | PMID
(R)-Propane-1,2-diol transport via diffusion (extracellular to periplasm) | (R)-Propane-1,2-diol [extracellular space] <=> (R)-Propane-1,2-diol [periplasm] | several | - | WP_004129421.1 or WP_009652979.1 or WP_025106098.1 or WP_047725042.1 | -
(S)-Propane-1,2-diol transport via diffusion (extracellular to periplasm) | (S)-Propane-1,2-diol [extracellular space] <=> (S)-Propane-1,2-diol [periplasm] | several | - | WP_004129421.1 or WP_009652979.1 or WP_025106098.1 or WP_047725042.1 | -
23cAMP transport via diffusion (extracellular to periplasm) | 2',3'-Cyclic AMP [extracellular space] <=> 2',3'-Cyclic AMP [periplasm] | several | - | WP_004129421.1 or WP_009652979.1 or WP_025106098.1 or WP_047723195.1 or WP_047724189.1 or WP_047725042.1 | -
23cCMP transport via diffusion (extracellular to periplasm) | 2',3'-Cyclic CMP [extracellular space] <=> 2',3'-Cyclic CMP [periplasm] | several | - | WP_004129421.1 or WP_009652979.1 or WP_025106098.1 or WP_047723195.1 or WP_047724189.1 or WP_047725042.1 | -
23cGMP transport via diffusion (extracellular to periplasm) | 2',3'-Cyclic GMP [extracellular space] <=> 2',3'-Cyclic GMP [periplasm] | several | - | WP_004129421.1 or WP_009652979.1 or WP_025106098.1 or WP_047723195.1 or WP_047724189.1 or WP_047725042.1 | -
23cUMP transport via diffusion (extracellular to periplasm) | 2',3'-Cyclic UMP [extracellular space] <=> 2',3'-Cyclic UMP [periplasm] | several | - | WP_004129421.1 or WP_009652979.1 or WP_025106098.1 or WP_047723195.1 or WP_047724189.1 or WP_047725042.1 | -
2,3-diaminopropionate transport via diffusion | 2,3-diaminopropionate [extracellular space] <=> 2,3-diaminopropionate [periplasm] | several | - | WP_004129421.1 or WP_009652979.1 or WP_025106098.1 or WP_047723195.1 or WP_047724189.1 or WP_047725042.1 | -
Meso-2,6-Diaminoheptanedioate transport via diffusion (extracellular to periplasm) | Meso-2,6-Diaminoheptanedioate [extracellular space] <=> Meso-2,6-Diaminoheptanedioate [periplasm] | several | - | WP_004129421.1 or WP_009652979.1 or WP_025106098.1 or WP_047723195.1 or WP_047724189.1 or WP_047725042.1 | -
D Glycerate 2 phosphate transport via diffusion extracellular to periplasm | D-Glycerate 2-phosphate [extracellular space] <=> D-Glycerate 2-phosphate [periplasm] | several | - | WP_004129421.1 or WP_004849010.1 or WP_009652979.1 or WP_047724322.1 or WP_047725042.1 | -
Dihydroxyphenylacetaldehyde transport via diffusion (extracellular to periplasm) | 3,4-Dihydroxyphenylacetaldehyde [extracellular space] <=> 3,4-Dihydroxyphenylacetaldehyde [periplasm] | several | - | WP_004129421.1 or WP_009652979.1 or WP_025106098.1 or WP_047723195.1 or WP_047724189.1 or WP_047725042.1 | -
3AMP transport via diffusion (extracellular to periplasm) | 3'-AMP [extracellular space] <=> 3'-AMP [periplasm] | several | - | WP_004129421.1 or WP_009652979.1 or WP_025106098.1 or WP_047723195.1 or WP_047724189.1 or WP_047725042.1 | -
3CMP transport via diffusion (extracellular to periplasm) | 3'-cmp [extracellular space] <=> 3'-cmp [periplasm] | several | - | WP_004129421.1 or WP_009652979.1 or WP_025106098.1 or WP_047723195.1 or WP_047724189.1 or WP_047725042.1 | -
3GMP transport via diffusion (extracellular to periplasm) | 3'-GMP [extracellular space] <=> 3'-GMP [periplasm] | several | - | WP_004129421.1 or WP_009652979.1 or WP_025106098.1 or WP_047723195.1 or WP_047724189.1 or WP_047725042.1 | -
3 hydroxyphenylacetic acid transport via diffusion extracellular to periplasm | 3 Hydroxyphenylacetic acid [extracellular space] <=> 3 Hydroxyphenylacetic acid [periplasm] | several | - | WP_004129421.1 or WP_004849010.1 or WP_009652979.1 or WP_014838658.1 or WP_025106098.1 or WP_047724322.1 or WP_047725042.1 | -
3-hydroxypropionate transport via diffusion (extracellular to periplasm) | 3-Hydroxypropanoate [extracellular space] <=> 3-Hydroxypropanoate [periplasm] | several | - | WP_004129421.1 or WP_009652979.1 or WP_025106098.1 or WP_047725042.1 | -
LalaDgluMdap (tripeptide) transport via diffusion (extracellular to periplasm) | L-alanine-D-glutamate-meso-2,6-diaminoheptanedioate [extracellular space] <=> L-alanine-D-glutamate-meso-2,6-diaminoheptanedioate [periplasm] | several | - | WP_004129421.1 or WP_009652979.1 or WP_025106098.1 or WP_047723195.1 or WP_047724189.1 or WP_047725042.1 | -
3 Phospho D glycerate transport via diffusion extracellular to periplasm | 3-Phospho-D-glycerate [extracellular space] <=> 3-Phospho-D-glycerate [periplasm] | several | - | WP_004129421.1 or WP_004849010.1 or WP_009652979.1 or WP_047724322.1 or WP_047725042.1 | -
3UMP transport via diffusion (extracellular to periplasm) | 3'-UMP [extracellular space] <=> 3'-UMP [periplasm] | several | - | WP_004129421.1 or WP_009652979.1 or WP_025106098.1 or WP_047723195.1 or WP_047724189.1 or WP_047725042.1 | -
4-hydroxyphenylacetaldehyde transport via diffusion (extracellular to periplasm) | 4-Hydroxyphenylacetaldehyde [extracellular space] <=> 4-Hydroxyphenylacetaldehyde [periplasm] | several | - | WP_004129421.1 or WP_009652979.1 or WP_025106098.1 or WP_047723195.1 or WP_047724189.1 or WP_047725042.1 | -
LalaDgluMdapDala (pentapeptide) transport via diffusion (extracellular to periplasm) | L-alanine-D-glutamate-meso-2,6-diaminoheptanedioate-D-alanine [extracellular space] <=> L-alanine-D-glutamate-meso-2,6-diaminoheptanedioate-D-alanine [periplasm] | several | - | WP_004129421.1 or WP_009652979.1 or WP_025106098.1 or WP_047723195.1 or WP_047724189.1 or WP_047725042.1 | -
5-Dehydro-D-gluconate transport via diffusion (extracellular to periplasm) | 5-Dehydro-D-gluconate [extracellular space] <=> 5-Dehydro-D-gluconate [periplasm] | several | - | WP_004129421.1 or WP_009652979.1 or WP_025106098.1 or WP_047723195.1 or WP_047724189.1 or WP_047725042.1 | -
5-Methylthio-D-ribose transport via proton diffusion (extracellular to periplasm) | 5-Methylthio-D-ribose [extracellular space] <=> 5-Methylthio-D-ribose [periplasm] | several | - | WP_004129421.1 or WP_009652979.1 or WP_025106098.1 or WP_047725042.1 | -
4-aminobutyrate transport via diffusion (extracellular to periplasm) | 4-Aminobutanoate [extracellular space] <=> 4-Aminobutanoate [periplasm] | several | - | WP_004129421.1 or WP_009652979.1 or WP_025106098.1 or WP_047723195.1 or WP_047724189.1 or WP_047725042.1 | -
Acetoacetate transport via diffusion (extracellular to periplasm) | Acetoacetate [extracellular space] <=> Acetoacetate [periplasm] | several | - | WP_004129421.1 or WP_009652979.1 or WP_025106098.1 or WP_047725042.1 | -
Acetaldehyde transport via diffusion (extracellular to periplasm) | Acetaldehyde [extracellular space] <=> Acetaldehyde [periplasm] | several | - | WP_004129421.1 or WP_009652979.1 or WP_025106098.1 or WP_047723195.1 or WP_047724189.1 or WP_047725042.1 | -
N-acetyl-D-galactosamine 1-phosphate transport via diffusion (extracellular to periplasm) | N-Acetyl-D-galactosamine 1-phosphate [extracellular space] <=> N-Acetyl-D-galactosamine 1-phosphate [periplasm] | several | - | WP_004129421.1 or WP_009652979.1 or WP_025106098.1 or WP_047723195.1 or WP_047724189.1 or WP_047725042.1 | -
N-acetyl-D-galactosamine transport via diffusion (extracellular to periplasm) | N-Acetyl-D-galactosamine [extracellular space] <=> N-Acetyl-D-galactosamine [periplasm] | several | - | WP_004129421.1 or WP_009652979.1 or WP_025106098.1 or WP_047723195.1 or WP_047724189.1 or WP_047725042.1 | -
N-acetyl-D-glucosamine 1-phosphate transport via diffusion (extracellular to periplasm) | N-Acetyl-D-glucosamine 1-phosphate [extracellular space] <=> N-Acetyl-D-glucosamine 1-phosphate [periplasm] | several | - | WP_004129421.1 or WP_009652979.1 or WP_025106098.1 or WP_047723195.1 or WP_047724189.1 or WP_047725042.1 | -
N-Acetyl-D-glucosamine transport via diffusion (extracellular to periplasm) | N-Acetyl-D-glucosamine [extracellular space] <=> N-Acetyl-D-glucosamine [periplasm] | several | - | WP_004129421.1 or WP_009652979.1 or WP_025106098.1 or WP_047723195.1 or WP_047724189.1 or WP_047725042.1 | -
N-acetyl-D-mannosamine transport via diffusion (extracellular to periplasm) | N-Acetyl-D-mannosamine [extracellular space] <=> N-Acetyl-D-mannosamine [periplasm] | several | - | WP_004129421.1 or WP_009652979.1 or WP_025106098.1 or WP_047723195.1 or WP_047724189.1 or WP_047725042.1 | -
N-acetylmuramate transport via diffusion (extracellular to periplasm) | N-Acetylmuramate [extracellular space] => N-Acetylmuramate [periplasm] | several | - | WP_004129421.1 or WP_009652979.1 or WP_025106098.1 or WP_047723195.1 or WP_047724189.1 or WP_047725042.1 | -
Cisaconitat transport via diffusion extracellular to periplasm | Cis-Aconitate [extracellular space] <=> Cis-Aconitate [periplasm] | several | - | WP_004129421.1 or WP_004849010.1 or WP_009652979.1 or WP_047724322.1 or WP_047725042.1 | -
O-Acetyl-L-serine transport via diffusion (extracellular to periplasm) | O-Acetyl-L-serine [extracellular space] <=> O-Acetyl-L-serine [periplasm] | several | - | WP_004129421.1 or WP_009652979.1 or WP_025106098.1 or WP_047723195.1 or WP_047724189.1 or WP_047725042.1 | -
Acetate transport via diffusion (extracellular to periplasm) | Acetate [extracellular space] <=> Acetate [periplasm] | several | - | WP_004129421.1 or WP_004855336.1 or WP_009652979.1 or WP_025106098.1 or WP_047723195.1 or WP_047724189.1 or WP_047725042.1 | -
Adenine transport via diffusion (extracellular to periplasm) | Adenine [extracellular space] <=> Adenine [periplasm] | several | - | WP_004129421.1 or WP_009652979.1 or WP_025106098.1 or WP_047723195.1 or WP_047724189.1 or WP_047725042.1 | -
Agmatine transport via diffusion (extracellular to periplasm) | Agmatine [extracellular space] <=> Agmatine [periplasm] | several | - | WP_004129421.1 or WP_009652979.1 or WP_025106098.1 or WP_047723195.1 or WP_047724189.1 or WP_047725042.1 | -
Alpha-ketoglutarate transport via diffusion (extracellular to periplasm) | 2-Oxoglutarate [extracellular space] <=> 2-Oxoglutarate [periplasm] | several | - | WP_004129421.1 or WP_009652979.1 or WP_025106098.1 or WP_047723195.1 or WP_047724189.1 or WP_047725042.1 | -
D-alanyl-D-alanine (DalaDala) transport via diffusion (extracellular to periplasm) | D-Alanyl-D-alanine [extracellular space] <=> D-Alanyl-D-alanine [periplasm] | several | - | WP_004129421.1 or WP_009652979.1 or WP_025106098.1 or WP_047723195.1 or WP_047724189.1 or WP_047725042.1 | -
L-alanine transport via diffusion (extracellular to periplasm) | L-Alanine [extracellular space] <=> L-Alanine [periplasm] | several | - | WP_004129421.1 or WP_009652979.1 or WP_025106098.1 or WP_047723195.1 or WP_047724189.1 or WP_047725042.1 | -
Allose transport via diffusion (extracellular to periplasm) | D-Allose [extracellular space] <=> D-Allose [periplasm] | several | - | WP_004129421.1 or WP_009652979.1 or WP_025106098.1 or WP_047723195.1 or WP_047724189.1 or WP_047725042.1 | -
Allantoin transport via diffusion (extracellular to periplasm) | Allantoin [extracellular space] <=> Allantoin [periplasm] | several | - | WP_004129421.1 or WP_009652979.1 or WP_025106098.1 or WP_047725042.1 | -
AMP transport via diffusion (extracellular to periplasm) | AMP [extracellular space] <=> AMP [periplasm] | several | - | WP_004129421.1 or WP_009652979.1 or WP_025106098.1 or WP_047723195.1 or WP_047724189.1 or WP_047725042.1 | -
GlcNAc-anhMurNAc transport via diffusion (extracellular to periplasm) | N-Acetyl-D-glucosamine(anhydrous)N-Acetylmuramic acid [extracellular space] <=> N-Acetyl-D-glucosamine(anhydrous)N-Acetylmuramic acid [periplasm] | several | - | WP_004129421.1 or WP_009652979.1 or WP_025106098.1 or WP_047723195.1 or WP_047724189.1 or WP_047725042.1 | -
L-arabinose transport via diffusion (extracellular to periplasm) | L-Arabinose [extracellular space] <=> L-Arabinose [periplasm] | several | - | WP_004129421.1 or WP_009652979.1 or WP_025106098.1 or WP_047723195.1 or WP_047724189.1 or WP_047725042.1 | -
Arbutin transport via diffusion (extracellular to periplasm) | Arbutin [extracellular space] => Arbutin [periplasm] | several | - | WP_004129421.1 or WP_009652979.1 or WP_025106098.1 or WP_047725042.1 | -
L-arginine transport via diffusion (extracellular to periplasm) | L-Arginine [extracellular space] <=> L-Arginine [periplasm] | several | - | WP_004129421.1 or WP_009652979.1 or WP_025106098.1 or WP_047723195.1 or WP_047724189.1 or WP_047725042.1 | -
L-ascorbate transport via diffusion (extracellular to periplasm) | L-Ascorbate [extracellular space] <=> L-Ascorbate [periplasm] | several | - | WP_004129421.1 or WP_009652979.1 or WP_025106098.1 or WP_047723195.1 or WP_047724189.1 or WP_047725042.1 | -
L-asparagine transport via diffusion (extracellular to periplasm) | L-Asparagine [extracellular space] <=> L-Asparagine [periplasm] | several | - | WP_004129421.1 or WP_009652979.1 or WP_025106098.1 or WP_047723195.1 or WP_047724189.1 or WP_047725042.1 | -
Arsenite transport via diffusion (extracellular to periplasm) | Arsenite [extracellular space] <=> Arsenite [periplasm] | several | - | WP_004129421.1 or WP_009652979.1 or WP_025106098.1 or WP_047723195.1 or WP_047724189.1 or WP_047725042.1 | -
L-aspartate transport via diffusion (extracellular to periplasm) | L-Aspartate [extracellular space] <=> L-Aspartate [periplasm] | several | - | WP_004129421.1 or WP_009652979.1 or WP_025106098.1 or WP_047723195.1 or WP_047724189.1 or WP_047725042.1 | -
Beta-alanine transport via diffusion (extracellular to periplasm) | Beta-Alanine [extracellular space] <=> Beta-Alanine [periplasm] | several | - | WP_004129421.1 or WP_009652979.1 or WP_025106098.1 or WP_047723195.1 or WP_047724189.1 or WP_047725042.1 | -
Butanesulfonate transport via diffusion (extracellular to periplasm) | Butanesulfonate [extracellular space] <=> Butanesulfonate [periplasm] | several | - | WP_004129421.1 or WP_004855336.1 or WP_009652979.1 or WP_025106098.1 or WP_047723195.1 or WP_047724189.1 or WP_047725042.1 | -
Butyrate transport via diffusion (extracellular to periplasm) | Butyrate (n-C4:0) [extracellular space] <=> Butyrate (n-C4:0) [periplasm] | several | - | WP_004129421.1 or WP_004855336.1 or WP_009652979.1 or WP_025106098.1 or WP_047723195.1 or WP_047724189.1 or WP_047725042.1 | -
Calcium (Ca+2) transport via diffusion (extracellular to periplasm) | Calcium [extracellular space] <=> Calcium [periplasm] | several | 3.6.3.8 | WP_004129421.1 or WP_004855336.1 or WP_009652979.1 or WP_025106098.1 or WP_047723195.1 or WP_047724189.1 or WP_047725042.1 | -
Cadmium (Cd+2) transport via diffusion (extracellular to periplasm) | Cadmium [extracellular space] <=> Cadmium [periplasm] | several | - | WP_004129421.1 or WP_004855336.1 or WP_009652979.1 or WP_025106098.1 or WP_047723195.1 or WP_047724189.1 or WP_047725042.1 | -
L-Cysteinylglycine transport via diffusion (extracellular to periplasm) | Cys-Gly [extracellular space] <=> Cys-Gly [periplasm] | several | - | WP_004129421.1 or WP_009652979.1 or WP_025106098.1 or WP_047723195.1 or WP_047724189.1 or WP_047725042.1 | -
Choline transport via diffusion (extracellular to periplasm) | Choline [extracellular space] <=> Choline [periplasm] | several | - | WP_004129421.1 or WP_009652979.1 or WP_025106098.1 or WP_047723195.1 or WP_047724189.1 or WP_047725042.1 | -
Chitobiose transport via diffusion (extracellular to periplasm) | N,N'-diacetylchitobiose [extracellular space] <=> N,N'-diacetylchitobiose [periplasm] | several | - | WP_004129421.1 or WP_009652979.1 or WP_025106098.1 or WP_047725042.1 | -
Citrate transport via diffusion (extracellular to periplasm) | Citrate [extracellular space] <=> Citrate [periplasm] | several | - | WP_004129421.1 or WP_009652979.1 or WP_025106098.1 or WP_047725042.1 | -
Cellobiose transport transport via diffusion extracellular to periplasm | Cellobiose [extracellular space] <=> Cellobiose [periplasm] | several | - | WP_004129421.1 or WP_004849010.1 or WP_009652979.1 or WP_014838658.1 or WP_025106098.1 or WP_047724322.1 or WP_047725042.1 | -
Cellobiose transport via permease | Cellobiose [periplasm] => Cellobiose [cytosol] | several | - | WP_025107545.1 | -
Chloride (Cl-1) transport via diffusion (extracellular to periplasm) | Chloride [extracellular space] <=> Chloride [periplasm] | several | - | WP_004129421.1 or WP_004855336.1 or WP_009652979.1 or WP_025106098.1 or WP_047723195.1 or WP_047724189.1 or WP_047725042.1 | -
CMP transport via diffusion (extracellular to periplasm) | CMP [extracellular space] <=> CMP [periplasm] | several | - | WP_004129421.1 or WP_009652979.1 or WP_025106098.1 or WP_047723195.1 or WP_047724189.1 or WP_047725042.1 | -
Chloramphenicol transport via diffusion (extracellular to periplasm) | Chloramphenicol [extracellular space] <=> Chloramphenicol [periplasm] | several | - | WP_004129421.1 or WP_009652979.1 or WP_025106098.1 or WP_047725042.1 | -
CO2 transport via diffusion (extracellular to periplasm) | CO2 [extracellular space] <=> CO2 [periplasm] | several | - | WP_004129421.1 or WP_004855336.1 or WP_009652979.1 or WP_025106098.1 or WP_047723195.1 or WP_047724189.1 or WP_047725042.1 | -
Cobalt (Co+2) transport via diffusion (extracellular to periplasm) | Co2+ [extracellular space] <=> Co2+ [periplasm] | several | - | WP_004129421.1 or WP_004855336.1 or WP_009652979.1 or WP_025106098.1 or WP_047723195.1 or WP_047724189.1 or WP_047725042.1 | -
L-carnitine transport via diffusion (extracellular to periplasm) | L-Carnitine [extracellular space] <=> L-Carnitine [periplasm] | several | - | WP_004129421.1 or WP_009652979.1 or WP_025106098.1 or WP_047723195.1 or WP_047724189.1 or WP_047725042.1 | -
Cytosine transport via diffusion (extracellular to periplasm) | Cytosine [extracellular space] <=> Cytosine [periplasm] | several | - | WP_004129421.1 or WP_009652979.1 or WP_025106098.1 or WP_047723195.1 or WP_047724189.1 or WP_047725042.1 | -
Copper (Cu+2) transport via diffusion (extracellular to periplasm) | Cu2+ [extracellular space] <=> Cu2+ [periplasm] | several | - | WP_004129421.1 or WP_004855336.1 or WP_009652979.1 or WP_025106098.1 or WP_047723195.1 or WP_047724189.1 or WP_047725042.1 | -
Copper (Cu+1) transport via diffusion (extracellular to periplasm) | Cu+ [extracellular space] <=> Cu+ [periplasm] | several | - | WP_004129421.1 or WP_004855336.1 or WP_009652979.1 or WP_025106098.1 or WP_047723195.1 or WP_047724189.1 or WP_047725042.1 | -
Cyanide transport via diffusion (extracellular to periplasm) | Hydrogen cyanide [extracellular space] <=> Hydrogen cyanide [periplasm] | several | - | WP_004129421.1 or WP_009652979.1 or WP_025106098.1 or WP_047723195.1 or WP_047724189.1 or WP_047725042.1 | -
Cyanate transport via diffusion (extracellular to periplasm) | Cyanate [extracellular space] <=> Cyanate [periplasm] | several | - | WP_004129421.1 or WP_009652979.1 or WP_025106098.1 or WP_047723195.1 or WP_047724189.1 or WP_047725042.1 | -
D-cysteine transport via diffusion (extracellular to periplasm) | D-Cysteine [extracellular space] <=> D-Cysteine [periplasm] | several | - | WP_004129421.1 or WP_009652979.1 or WP_025106098.1 or WP_047723195.1 or WP_047724189.1 or WP_047725042.1 | -
L-cysteine transport via diffusion (extracellular to periplasm) | L-Cysteine [extracellular space] <=> L-Cysteine [periplasm] | several | - | WP_004129421.1 or WP_009652979.1 or WP_025106098.1 or WP_047723195.1 or WP_047724189.1 or WP_047725042.1 | -
Cytidine transport via diffusion (extracellular to periplasm) | Cytidine [extracellular space] <=> Cytidine [periplasm] | several | - | WP_004129421.1 or WP_009652979.1 or WP_025106098.1 or WP_047723195.1 or WP_047724189.1 or WP_047725042.1 | -
D-Alanine transport via diffusion (extracellular to periplasm) | D-Alanine [extracellular space] <=> D-Alanine [periplasm] | several | - | WP_004129421.1 or WP_009652979.1 or WP_025106098.1 or WP_047723195.1 or WP_047724189.1 or WP_047725042.1 | -
DAMP transport via diffusion (extracellular to periplasm) | DAMP [extracellular space] <=> DAMP [periplasm] | several | - | WP_004129421.1 or WP_009652979.1 or WP_025106098.1 or WP_047723195.1 or WP_047724189.1 or WP_047725042.1 | -
1,5-Diaminopentane transport via diffusion (extracellular to periplasm) | 1,5-Diaminopentane [extracellular space] <=> 1,5-Diaminopentane [periplasm] | several | - | WP_004129421.1 or WP_009652979.1 or WP_025106098.1 or WP_047723195.1 or WP_047724189.1 or WP_047725042.1 | -
D-arabinose transport via diffusion (extracellular to periplasm) | D Arabinose [extracellular space] <=> D Arabinose [periplasm] | several | - | WP_004129421.1 or WP_004849010.1 or WP_009652979.1 or WP_014838658.1 or WP_025106098.1 or WP_047724322.1 or WP_047725042.1 | -
Decanoate transport via diffusion (extracellular to periplasm) | Decanoate (n-C10:0) [extracellular space] <=> Decanoate (n-C10:0) [periplasm] | several | - | WP_004129421.1 or WP_009652979.1 or WP_025106098.1 or WP_047723195.1 or WP_047724189.1 or WP_047725042.1 | -
DCMP transport via diffusion (extracellular to periplasm) | DCMP [extracellular space] <=> DCMP [periplasm] | several | - | WP_004129421.1 or WP_009652979.1 or WP_025106098.1 or WP_047723195.1 or WP_047724189.1 or WP_047725042.1 | -
2-dehydro-3-deoxy-D-gluconate transport via diffusion (extracellular to periplasm) | 2-Dehydro-3-deoxy-D-gluconate [extracellular space] <=> 2-Dehydro-3-deoxy-D-gluconate [periplasm] | several | - | WP_004129421.1 or WP_009652979.1 or WP_025106098.1 or WP_047723195.1 or WP_047724189.1 or WP_047725042.1 | -
DGMP transport via diffusion (extracellular to periplasm) | DGMP [extracellular space] <=> DGMP [periplasm] | several | - | WP_004129421.1 or WP_009652979.1 or WP_025106098.1 or WP_047723195.1 or WP_047724189.1 or WP_047725042.1 | -
Deoxyguanosine transport via diffusion (extracellular to periplasm) | Deoxyguanosine [extracellular space] <=> Deoxyguanosine [periplasm] | several | - | WP_004129421.1 or WP_009652979.1 or WP_025106098.1 or WP_047723195.1 or WP_047724189.1 or WP_047725042.1 | -
Dihydroxyacetone transport via diffusion (extracellular to periplasm) | Dihydroxyacetone [extracellular space] <=> Dihydroxyacetone [periplasm] | several | - | WP_004129421.1 or WP_009652979.1 or WP_025106098.1 or WP_047723195.1 or WP_047724189.1 or WP_047725042.1 | -
DIMP transport via diffusion (extracellular to periplasm) | DIMP [extracellular space] <=> DIMP [periplasm] | several | - | WP_004129421.1 or WP_009652979.1 or WP_025106098.1 or WP_047723195.1 or WP_047724189.1 or WP_047725042.1 | -
Deoxyinosine transport via diffusion (extracellular to periplasm) | Deoxyinosine [extracellular space] <=> Deoxyinosine [periplasm] | several | - | WP_004129421.1 or WP_009652979.1 or WP_025106098.1 or WP_047723195.1 or WP_047724189.1 or WP_047725042.1 | -
D-lactate transport via diffusion (extracellular to periplasm) | D-Lactate [extracellular space] <=> D-Lactate [periplasm] | several | - | WP_004129421.1 or WP_009652979.1 or WP_025106098.1 or WP_047723195.1 or WP_047724189.1 or WP_047725042.1 | -
Dimethyl sulfoxide transport via diffusion (extracellular to periplasm) | Dimethyl sulfoxide [extracellular space] <=> Dimethyl sulfoxide [periplasm] | several | - | WP_004129421.1 or WP_009652979.1 or WP_025106098.1 or WP_047723195.1 or WP_047724189.1 or WP_047725042.1 | -
Dimethyl sulfide transport via diffusion (extracellular to periplasm) | Dimethyl sulfide [extracellular space] <=> Dimethyl sulfide [periplasm] | several | - | WP_004129421.1 or WP_009652979.1 or WP_025106098.1 or WP_047723195.1 or WP_047724189.1 or WP_047725042.1 | -
Dopamine transport via diffusion (extracellular to periplasm) | Dopamine [extracellular space] <=> Dopamine [periplasm] | several | - | WP_004129421.1 or WP_009652979.1 or WP_025106098.1 or WP_047723195.1 or WP_047724189.1 or WP_047725042.1 | -
Doxorubicin transport via diffusion (extracellular to periplasm) | Doxorubicin [extracellular space] <=> Doxorubicin [periplasm] | several | - | WP_004129421.1 or WP_009652979.1 or WP_025106098.1 or WP_047725042.1 | -
Deoxyribose transport via diffusion extracellular to periplasm | Deoxyribose [extracellular space] <=> Deoxyribose [periplasm] | several | - | WP_004129421.1 or WP_004849010.1 or WP_009652979.1 or WP_047724322.1 or WP_047725042.1 | -
D-serine transport via diffusion (extracellular to periplasm) | D-Serine [extracellular space] <=> D-Serine [periplasm] | several | - | WP_004129421.1 or WP_009652979.1 or WP_025106098.1 or WP_047723195.1 or WP_047724189.1 or WP_047725042.1 | -
DTMP transport via diffusion (extracellular to periplasm) | DTMP [extracellular space] <=> DTMP [periplasm] | several | - | WP_004129421.1 or WP_009652979.1 or WP_025106098.1 or WP_047723195.1 or WP_047724189.1 or WP_047725042.1 | -
DUMP transport via diffusion (extracellular to periplasm) | DUMP [extracellular space] <=> DUMP [periplasm] | several | - | WP_004129421.1 or WP_009652979.1 or WP_025106098.1 or WP_047723195.1 or WP_047724189.1 or WP_047725042.1 | -
Ethanolamine transport via diffusion (extracellular) | Ethanolamine [extracellular space] <=> Ethanolamine [periplasm] | several | - | WP_004129421.1 or WP_009652979.1 or WP_025106098.1 or WP_047723195.1 or WP_047724189.1 or WP_047725042.1 | -
Ethanesulfonate transport via diffusion (extracellular to periplasm) | Ethanesulfonate [extracellular space] <=> Ethanesulfonate [periplasm] | several | - | WP_004129421.1 or WP_004855336.1 or WP_009652979.1 or WP_025106098.1 or WP_047723195.1 or WP_047724189.1 or WP_047725042.1 | -
Ethanol transport via diffusion (extracellular to periplasm) | Ethanol [extracellular space] <=> Ethanol [periplasm] | several | - | WP_004129421.1 or WP_004855336.1 or WP_009652979.1 or WP_025106098.1 or WP_047723195.1 or WP_047724189.1 or WP_047725042.1 | -
Fructose 6-phosphate transport via diffusion (extracellular to periplasm) | D-Fructose 6-phosphate [extracellular space] <=> D-Fructose 6-phosphate [periplasm] | several | - | WP_004129421.1 or WP_009652979.1 or WP_025106098.1 or WP_047723195.1 or WP_047724189.1 or WP_047725042.1 | -
Formaldehyde transport via diffusion (extracellular to periplasm) | Formaldehyde [extracellular space] <=> Formaldehyde [periplasm] | several | - | WP_004129421.1 or WP_009652979.1 or WP_025106098.1 or WP_047723195.1 or WP_047724189.1 or WP_047725042.1 | -
Iron (II) transport via diffusion (extracellular to periplasm) | Fe2+ [extracellular space] <=> Fe2+ [periplasm] | several | - | WP_004129421.1 or WP_004855336.1 or WP_009652979.1 or WP_025106098.1 or WP_047723195.1 or WP_047724189.1 or WP_047725042.1 | -
Iron (III) transport via diffusion (extracellular to periplasm) | Fe3+ [extracellular space] <=> Fe3+ [periplasm] | several | - | WP_004129421.1 or WP_004855336.1 or WP_009652979.1 or WP_025106098.1 or WP_047723195.1 or WP_047724189.1 or WP_047725042.1 | -
Formamide transport via diffusion extracellular to periplasm | Formamide [extracellular space] <=> Formamide [periplasm] | several | - | WP_004129421.1 or WP_004849010.1 or WP_009652979.1 or WP_047724322.1 or WP_047725042.1 | -
Formate transport via diffusion (extracellular to periplasm) | Formate [extracellular space] <=> Formate [periplasm] | several | - | WP_004129421.1 or WP_004855336.1 or WP_009652979.1 or WP_025106098.1 or WP_047723195.1 or WP_047724189.1 or WP_047725042.1 | -
D-fructose transport via diffusion (extracellular to periplasm) | D-Fructose [extracellular space] <=> D-Fructose [periplasm] | several | - | WP_004129421.1 or WP_009652979.1 or WP_025106098.1 or WP_047723195.1 or WP_047724189.1 or WP_047725042.1 | -
D-fructuronate transport via diffusion (extracellular) | D-Fructuronate [extracellular space] <=> D-Fructuronate [periplasm] | several | - | WP_004129421.1 or WP_009652979.1 or WP_025106098.1 or WP_047723195.1 or WP_047724189.1 or WP_047725042.1 | -
L-fucose transport via diffusion (extracellular to periplasm) | L-Fucose [extracellular space] <=> L-Fucose [periplasm] | several | - | WP_004129421.1 or WP_009652979.1 or WP_025106098.1 or WP_047723195.1 or WP_047724189.1 or WP_047725042.1 | -
Fumarate transport via diffusion (extracellular to periplasm) | Fumarate [extracellular space] <=> Fumarate [periplasm] | several | - | WP_004129421.1 or WP_009652979.1 or WP_025106098.1 or WP_047723195.1 or WP_047724189.1 or WP_047725042.1 | -
Fusidic acid transport via diffusion (extracellular to periplasm) | Fusidic acid [extracellular space] <=> Fusidic acid [periplasm] | several | - | WP_004129421.1 or WP_009652979.1 or WP_025106098.1 or WP_047725042.1 | -
D-glucose 1-phosphate transport via diffusion | D-Glucose 1-phosphate [extracellular space] <=> D-Glucose 1-phosphate [periplasm] | several | - | WP_004129421.1 or WP_009652979.1 or WP_025106098.1 or WP_047723195.1 or WP_047724189.1 or WP_047725042.1 | -
Glycero-3-phosphocholine transport via diffusion (extracellular to periplasm) | Sn-Glycero-3-phosphocholine [extracellular space] <=> Sn-Glycero-3-phosphocholine [periplasm] | several | - | WP_004129421.1 or WP_009652979.1 or WP_025106098.1 or WP_047723195.1 or WP_047724189.1 or WP_047725042.1 | -
Glycero-3-phosphoethanolamine transport via diffusion (extracellular to periplasm) | Sn-Glycero-3-phosphoethanolamine [extracellular space] <=> Sn-Glycero-3-phosphoethanolamine [periplasm] | several | - | WP_004129421.1 or WP_009652979.1 or WP_025106098.1 or WP_047723195.1 or WP_047724189.1 or WP_047725042.1 | -
Glycerophoglycerol transport via diffusion (extracellular to periplasm) | Glycerophosphoglycerol [extracellular space] <=> Glycerophosphoglycerol [periplasm] | several | - | WP_004129421.1 or WP_009652979.1 or WP_025106098.1 or WP_047723195.1 or WP_047724189.1 or WP_047725042.1 | -
Glycero-3-phospho-1-inositol transport via diffusion (extracellular to periplasm) | Sn-Glycero-3-phospho-1-inositol [extracellular space] <=> Sn-Glycero-3-phospho-1-inositol [periplasm] | several | - | WP_004129421.1 or WP_009652979.1 or WP_025106098.1 or WP_047723195.1 or WP_047724189.1 or WP_047725042.1 | -
Glycerophosphserine transport via diffusion (extracellular to periplasm) | Glycerophosphoserine [extracellular space] <=> Glycerophosphoserine [periplasm] | several | - | WP_004129421.1 or WP_009652979.1 or WP_025106098.1 or WP_047723195.1 or WP_047724189.1 or WP_047725042.1 | -
Glucose 6-phosphate transport via diffusion (extracellular to periplasm) | D-Glucose 6-phosphate [extracellular space] <=> D-Glucose 6-phosphate [periplasm] | several | - | WP_004129421.1 or WP_009652979.1 or WP_025106098.1 or WP_047723195.1 or WP_047724189.1 or WP_047725042.1 | -
D-galactose 1-phosphate transport via diffusion (extracellular to periplasm) | Alpha-D-Galactose 1-phosphate [extracellular space] <=> Alpha-D-Galactose 1-phosphate [periplasm] | several | - | WP_004129421.1 or WP_009652979.1 or WP_025106098.1 or WP_047723195.1 or WP_047724189.1 or WP_047725042.1 | -
Beta D-galactose transport via diffusion (extracellular to periplasm) | Beta D-Galactose [extracellular space] <=> Beta D-Galactose [periplasm] | several | - | WP_004129421.1 or WP_009652979.1 or WP_025106098.1 or WP_047723195.1 or WP_047724189.1 or WP_047725042.1 | -
L-galactonate transport via diffusion (extracellular to periplasm) | L-Galactonate [extracellular space] <=> L-Galactonate [periplasm] | several | - | WP_004129421.1 or WP_009652979.1 or WP_025106098.1 or WP_047723195.1 or WP_047724189.1 or WP_047725042.1 | -
D-galactonate transport via diffusion (extracellular to periplasm) | D-Galactonate [extracellular space] <=> D-Galactonate [periplasm] | several | - | WP_004129421.1 or WP_009652979.1 or WP_025106098.1 or WP_047723195.1 or WP_047724189.1 or WP_047725042.1 | -
D-galactarte transport via diffusion (extracellular to periplasm) | D-Galactarate [extracellular space] <=> D-Galactarate [periplasm] | several | - | WP_004129421.1 or WP_009652979.1 or WP_025106098.1 or WP_047723195.1 or WP_047724189.1 or WP_047725042.1 | -
D-galactose transport via diffusion (extracellular to periplasm) | D-Galactose [extracellular space] <=> D-Galactose [periplasm] | several | - | WP_004129421.1 or WP_009652979.1 or WP_025106098.1 or WP_047723195.1 or WP_047724189.1 or WP_047725042.1 | -
Galactitol transport via diffusion (extracellular to periplasm) | Galactitol [extracellular space] <=> Galactitol [periplasm] | several | - | WP_004129421.1 or WP_009652979.1 or WP_025106098.1 or WP_047723195.1 or WP_047724189.1 or WP_047725042.1 | -
D-galacturonate transport via diffusion (extracellular to periplasm) | D-Galacturonate [extracellular space] <=> D-Galacturonate [periplasm] | several | - | WP_004129421.1 or WP_004855336.1 or WP_009652979.1 or WP_025106098.1 or WP_047723195.1 or WP_047724189.1 or WP_047725042.1 | -
D-glucosamine 6-phosphate transport via diffusion (extracellular to periplasm) | D-Glucosamine 6-phosphate [extracellular space] <=> D-Glucosamine 6-phosphate [periplasm] | several | - | WP_004129421.1 or WP_009652979.1 or WP_025106098.1 or WP_047723195.1 or WP_047724189.1 or WP_047725042.1 | -
D-glucosamine transport via diffusion (extracellular to periplasm) | D-Glucosamine [extracellular space] <=> D-Glucosamine [periplasm] | several | - | WP_004129421.1 or WP_009652979.1 or WP_025106098.1 or WP_047723195.1 or WP_047724189.1 or WP_047725042.1 | -
GDP transport via diffusion (extracellular to periplasm) | GDP [extracellular space] <=> GDP [periplasm] | several | - | WP_004129421.1 or WP_009652979.1 or WP_025106098.1 or WP_047723195.1 or WP_047724189.1 or WP_047725042.1 | -
D-gluconate transport via diffusion (extracellular to periplasm) | D-Gluconate [extracellular space] <=> D-Gluconate [periplasm] | several | - | WP_004129421.1 or WP_009652979.1 or WP_025106098.1 or WP_047723195.1 or WP_047724189.1 or WP_047725042.1 | -
D-glucarate transport via diffusion (extracellular to periplasm) | D-Glucarate [extracellular space] <=> D-Glucarate [periplasm] | several | - | WP_004129421.1 or WP_009652979.1 or WP_025106098.1 or WP_047723195.1 or WP_047724189.1 or WP_047725042.1 | -
Glucose transport via diffusion (extracellular to periplasm) | D-Glucose [extracellular space] <=> D-Glucose [periplasm] | several | - | WP_004129421.1 or WP_009652979.1 or WP_014227535.1 or WP_014228201.1 or WP_025106098.1 or WP_032748099.1 or WP_047723195.1 or WP_047724189.1 or WP_047725042.1 | -
D-glucuronate 1-phosphate transport via diffusion (extracellular to periplasm) | D-Glucuronate 1-phosphate [extracellular space] <=> D-Glucuronate 1-phosphate [periplasm] | several | - | WP_004129421.1 or WP_009652979.1 or WP_025106098.1 or WP_047723195.1 or WP_047724189.1 or WP_047725042.1 | -
D-glucuronat transport via diffusion (extracellular to periplasm) | D-Glucuronate [extracellular space] <=> D-Glucuronate [periplasm] | several | - | WP_004129421.1 or WP_004855336.1 or WP_009652979.1 or WP_025106098.1 or WP_047723195.1 or WP_047724189.1 or WP_047725042.1 | -
L-glutamine transport via diffusion (extracellular to periplasm) | L-Glutamine [extracellular space] <=> L-Glutamine [periplasm] | several | - | WP_004129421.1 or WP_009652979.1 or WP_025106098.1 or WP_047723195.1 or WP_047724189.1 or WP_047725042.1 | -
L-glutamate transport via diffusion (extracellular to periplasm) | L-Glutamate [extracellular space] <=> L-Glutamate [periplasm] | several | - | WP_004129421.1 or WP_009652979.1 or WP_025106098.1 or WP_047723195.1 or WP_047724189.1 or WP_047725042.1 | -